Transport, Outer Membrane Porin in an organism or community that the file does not name
Subsystem of SRR9274897.asm1 (Gibbons-Lab/2021_microbiome_course_data), a genome-scale metabolic model of an organism or community that the file does not name. It holds 83 reactions and 2 genes.
The model file names no subsystems; reactions are grouped by the subsystem or pathway that their identifiers have in BiGG, VMH, KEGG or MetaCyc, so a group may be only a fragment of its pathway.

1. 23cAMP transport via diffusion (extracellular to periplasm) (23CAMPtex)
   2',3'-Cyclic AMP [extracellular space] ⇌ 2',3'-Cyclic AMP [periplasm]

2. 23cCMP transport via diffusion (extracellular to periplasm) (23CCMPtex)
   2',3'-Cyclic CMP [extracellular space] ⇌ 2',3'-Cyclic CMP [periplasm]

3. 23cGMP transport via diffusion (extracellular to periplasm) (23CGMPtex)
   2',3'-Cyclic GMP [extracellular space] ⇌ 2',3'-Cyclic GMP [periplasm]

4. 23cUMP transport via diffusion (extracellular to periplasm) (23CUMPtex)
   2',3'-Cyclic UMP [extracellular space] ⇌ 2',3'-Cyclic UMP [periplasm]

5. LalaDgluMdap (tripeptide) transport via diffusion (extracellular to periplasm) (3PEPTtex)
   L-alanine-D-glutamate-meso-2,6-diaminoheptanedioate [extracellular space] ⇌ L-alanine-D-glutamate-meso-2,6-diaminoheptanedioate [periplasm]

6. LalaDgluMdapDala (pentapeptide) transport via diffusion (extracellular to periplasm) (4PEPTtex)
   L-alanine-D-glutamate-meso-2,6-diaminoheptanedioate-D-alanine [extracellular space] ⇌ L-alanine-D-glutamate-meso-2,6-diaminoheptanedioate-D-alanine [periplasm]

7. N-Acetyl-D-glucosamine transport via diffusion (extracellular to periplasm) (ACGAtex)
   N-Acetyl-D-glucosamine [extracellular space] ⇌ N-Acetyl-D-glucosamine [periplasm]

8. L-alanine transport via diffusion (extracellular to periplasm) (ALAtex)
   L-Alanine [extracellular space] ⇌ L-Alanine [periplasm]

9. GlcNAc-anhMurNAc transport via diffusion (extracellular to periplasm) (ANHGMtex)
   N-Acetyl-D-glucosamine(anhydrous)N-Acetylmuramic acid [extracellular space] ⇌ N-Acetyl-D-glucosamine(anhydrous)N-Acetylmuramic acid [periplasm]

10. L-arabinose transport via diffusion (extracellular to periplasm) (ARBtex)
   L-Arabinose [extracellular space] ⇌ L-Arabinose [periplasm]

11. L-arginine transport via diffusion (extracellular to periplasm) (ARGtex)
   L-Arginine [extracellular space] ⇌ L-Arginine [periplasm]

12. L-asparagine transport via diffusion (extracellular to periplasm) (ASNtex)
   L-Asparagine [extracellular space] ⇌ L-Asparagine [periplasm]

13. Butyrate transport via diffusion (extracellular to periplasm) (BUTtex)
   Butyrate (n-C4:0) [extracellular space] ⇌ Butyrate (n-C4:0) [periplasm]

14. Cadmium (Cd+2) transport via diffusion (extracellular to periplasm) (CD2tex)
   Cadmium [extracellular space] ⇌ Cadmium [periplasm]

15. L-Cysteinylglycine transport via diffusion (extracellular to periplasm) (CGLYtex)
   Cys Gly [extracellular space] ⇌ Cys Gly [periplasm]

16. Cellobiose transport transport via diffusion extracellular to periplasm (CLBtex)
   Cellobiose [extracellular space] ⇌ Cellobiose [periplasm]

17. Chloramphenicol transport via diffusion (extracellular to periplasm) (CMtex)
   Chloramphenicol [extracellular space] ⇌ Chloramphenicol [periplasm]

18. CO2 transport via diffusion (extracellular to periplasm) (CO2tex)
   CO2 [extracellular space] ⇌ CO2 [periplasm]
   Genes: none (spontaneous)

19. L-carnitine transport via diffusion (extracellular to periplasm) (CRNtex)
   L-Carnitine [extracellular space] ⇌ L-Carnitine [periplasm]

20. DAMP transport via diffusion (extracellular to periplasm) (DAMPtex)
   DAMP [extracellular space] ⇌ DAMP [periplasm]

21. Decanoate transport via diffusion (extracellular to periplasm) (DCAtex)
   Decanoate (n-C10:0) [extracellular space] ⇌ Decanoate (n-C10:0) [periplasm]

22. DCMP transport via diffusion (extracellular to periplasm) (DCMPtex)
   DCMP [extracellular space] ⇌ DCMP [periplasm]

23. DGMP transport via diffusion (extracellular to periplasm) (DGMPtex)
   DGMP [extracellular space] ⇌ DGMP [periplasm]

24. DIMP transport via diffusion (extracellular to periplasm) (DIMPtex)
   DIMP C10H12N4O7P [extracellular space] ⇌ DIMP C10H12N4O7P [periplasm]

25. Doxorubicin transport via diffusion (extracellular to periplasm) (DOXRBCNtex)
   Doxorubicin [extracellular space] ⇌ Doxorubicin [periplasm]

26. DTMP transport via diffusion (extracellular to periplasm) (DTMPtex)
   DTMP [extracellular space] ⇌ DTMP [periplasm]

27. DUMP transport via diffusion (extracellular to periplasm) (DUMPtex)
   DUMP [extracellular space] ⇌ DUMP [periplasm]

28. Ethanolamine transport via diffusion (extracellular) (ETHAtex)
   Ethanolamine [extracellular space] ⇌ Ethanolamine [periplasm]

29. Iron (II) transport via diffusion (extracellular to periplasm) (FE2tex)
   Fe2+ [extracellular space] ⇌ Fe2+ [periplasm]
   Genes: k141_55_9

30. D-fructose transport via diffusion (extracellular to periplasm) (FRUtex)
   D-Fructose [extracellular space] ⇌ D-Fructose [periplasm]

31. L-fucose transport via diffusion (extracellular to periplasm) (FUCtex)
   L-Fucose [extracellular space] ⇌ L-Fucose [periplasm]

32. Fusidic acid transport via diffusion (extracellular to periplasm) (FUSAtex)
   Fusidic acid [extracellular space] ⇌ Fusidic acid [periplasm]

33. Beta D-galactose transport via diffusion (extracellular to periplasm) (GALBDtex)
   Beta D-Galactose [extracellular space] ⇌ Beta D-Galactose [periplasm]

34. L-glutamine transport via diffusion (extracellular to periplasm) (GLNtex)
   L-Glutamine [extracellular space] ⇌ L-Glutamine [periplasm]

35. Glycine betaine transport via diffusion (extracellular to periplasm) (GLYBtex)
   Glycine betaine [extracellular space] ⇌ Glycine betaine [periplasm]

36. Glycerol-2-phosphate transport via diffusion (extracellular to periplasm) (GLYC2Ptex)
   Glycerol 2-phosphate [extracellular space] ⇌ Glycerol 2-phosphate [periplasm]

37. H2O transport via diffusion (extracellular to periplasm) (H2Otex)
   H2O [extracellular space] ⇌ H2O [periplasm]
   Genes: none (spontaneous)

38. H2s transport via diffusion (extracellular to periplasm) (H2Stex)
   Hydrogen sulfide [extracellular space] ⇌ Hydrogen sulfide [periplasm]

39. L-histidine transport via diffusion (extracellular to periplasm) (HIStex)
   L-Histidine [extracellular space] ⇌ L-Histidine [periplasm]

40. Hexanoate transport via diffusion (extracellular to periplasm) (HXAtex)
   Hexanoate (n-C6:0) [extracellular space] ⇌ Hexanoate (n-C6:0) [periplasm]

41. L-isoleucine transport via diffusion (extracellular to periplasm) (ILEtex)
   L-Isoleucine [extracellular space] ⇌ L-Isoleucine [periplasm]

42. Indole transport via diffusion (extracellular to periplasm) (INDOLEtex)
   Indole [extracellular space] ⇌ Indole [periplasm]

43. L-alanyl-D-glutamate transport via diffusion (extracellular to periplasm) (LALADGLUtex)
   L-alanine-D-glutamate [extracellular space] ⇌ L-alanine-D-glutamate [periplasm]

44. L-alanyl-L-glutamate transport via diffusion (extracellular to periplasm) (LALALGLUtex)
   L-alanine-L-glutamate [extracellular space] ⇌ L-alanine-L-glutamate [periplasm]

45. Lactose transport via diffusion (extracellular to periplasm) (LCTStex)
   Lactose [extracellular space] ⇌ Lactose [periplasm]

46. L-leucine transport via diffusion (extracellular to periplasm) (LEUtex)
   L-Leucine [extracellular space] ⇌ L-Leucine [periplasm]

47. L-Lyxose transport via diffusion (extracellular to periplasm) (LYXtex)
   L-Lyxose [extracellular space] ⇌ L-Lyxose [periplasm]

48. 2-O-alpha-mannosyl-D-glycerate transport via diffusion (extracellular to periplasm) (MANGLYCtex)
   2(alpha-D-Mannosyl)-D-glycerate [extracellular space] ⇌ 2(alpha-D-Mannosyl)-D-glycerate [periplasm]

49. D-mannose transport via diffusion (extracellular to periplasm) (MANtex)
   D-Mannose [extracellular space] ⇌ D-Mannose [periplasm]

50. Methanol transport via diffusion (extracellular to periplasm) (MEOHtex)
   Methanol [extracellular space] ⇌ Methanol [periplasm]
   Genes: none (spontaneous)

51. L-methionine transport via diffusion (extracellular to periplasm) (METtex)
   L-Methionine [extracellular space] ⇌ L-Methionine [periplasm]

52. Magnesium (Mg+2) transport via diffusion (extracellular to periplasm) (MG2tex)
   Magnesium [extracellular space] ⇌ Magnesium [periplasm]

53. Ammonia transport via diffusion (extracellular to periplasm) (NH4tex)
   Ammonium [extracellular space] ⇌ Ammonium [periplasm]
   Genes: none (spontaneous)

54. Nickel transport via diffusion (extracellular to periplasm) (NI2tex)
   Nickel [extracellular space] ⇌ Nickel [periplasm]

55. Nitrite transport via diffusion (extracellular to periplasm) (NO2tex)
   Nitrite [extracellular space] ⇌ Nitrite [periplasm]

56. Nitrate transport via diffusion (extracellular to periplasm) (NO3tex)
   Nitrate [extracellular space] ⇌ Nitrate [periplasm]

57. Oxygen transport via diffusion (extracellular to periplasm) (O2tex)
   O2 [extracellular space] ⇌ O2 [periplasm]
   Genes: none (spontaneous)

58. Octanoate transport via diffusion (extracellular to periplasm) (OCTAtex)
   Octanoate (n-C8:0) [extracellular space] ⇌ Octanoate (n-C8:0) [periplasm]

59. Ornithine transport via diffusion (extracellular to periplasm) (ORNtex)
   Ornithine [extracellular space] ⇌ Ornithine [periplasm]

60. Phenethylacetaldehyde transport via diffusion (extracellular to periplasm) (PACALDtex)
   Phenylacetaldehyde [extracellular space] ⇌ Phenylacetaldehyde [periplasm]

61. Phenethylamine transport via diffusion (extracellular to periplasm) (PEAMNtex)
   Phenethylamine [extracellular space] ⇌ Phenethylamine [periplasm]

62. Phosphonate transport via diffusion (extracellular to periplasm) (PPTtex)
   Phosphonate [extracellular space] ⇌ Phosphonate [periplasm]

63. L-Prolinylglycine transport via diffusion (extracellular to periplasm) (PROGLYtex)
   L-Prolinylglycine [extracellular space] ⇌ L-Prolinylglycine [periplasm]

64. L-proline transport via diffusion (extracellular to periplasm) (PROtex)
   L-Proline [extracellular space] ⇌ L-Proline [periplasm]

65. Phospho-L-serine transport via diffusion (extracellular to periplasm) (PSERtex)
   O-Phospho-L-serine [extracellular space] ⇌ O-Phospho-L-serine [periplasm]

66. Putrescine transport via diffusion (extracellular to periplasm) (PTRCtex)
   Putrescine [extracellular space] ⇌ Putrescine [periplasm]

67. Ribose 5-phosphate transport via diffusion (extracellular to periplasm) (R5Ptex)
   Alpha-D-Ribose 5-phosphate [extracellular space] ⇌ Alpha-D-Ribose 5-phosphate [periplasm]

68. L-rhamnose transport via diffusion (extracellular to periplasm) (RMNtex)
   L-Rhamnose [extracellular space] ⇌ L-Rhamnose [periplasm]

69. Salmochelin SX via diffusion extracellular to periplasm (SALCHSXtex)
   Salmochelin-SX [extracellular space] ⇌ Salmochelin-SX [periplasm]

70. Selenate transport via diffusion (extracellular to periplasm) (SELtex)
   Selenate [extracellular space] ⇌ Selenate [periplasm]

71. Selenite transport via diffusion (extracellular to periplasm) (SLNTtex)
   Selenite [extracellular space] ⇌ Selenite [periplasm]

72. Sulfite transport via diffusion (extracellular to periplasm) (SO3tex)
   Sulfite [extracellular space] ⇌ Sulfite [periplasm]

73. Sulfate transport via diffusion (extracellular to periplasm) (SO4tex)
   Sulfate [extracellular space] ⇌ Sulfate [periplasm]
   Genes: k141_48_45

74. Spermidine transport via diffusion (extracellular to periplasm) (SPMDtex)
   Spermidine [extracellular space] ⇌ Spermidine [periplasm]

75. Sucrose transport transport via diffusion (extracellular to periplasm) (SUCRtex)
   Sucrose [extracellular space] ⇌ Sucrose [periplasm]

76. Phospho-L-threonine transport via diffusion (extracellular to periplasm) (THRPtex)
   L-Threonine O-3-phosphate [extracellular space] ⇌ L-Threonine O-3-phosphate [periplasm]

77. Trehalose transport via diffusion (extracellular to periplasm) (TREtex)
   Trehalose [extracellular space] ⇌ Trehalose [periplasm]

78. Thiosulfate transport via diffusion (extracellular to periplasm) (TSULtex)
   Thiosulfate [extracellular space] ⇌ Thiosulfate [periplasm]

79. Tetracycline transport via diffusion (extracellular to periplasm) (TTRCYCtex)
   Tetracycline [extracellular space] ⇌ Tetracycline [periplasm]

80. UDPglucose transport via diffusion (extracellular to periplasm) (UDPGtex)
   UDPglucose [extracellular space] ⇌ UDPglucose [periplasm]

81. L-valine transport via diffusion (extracellular to periplasm) (VALtex)
   L-Valine [extracellular space] ⇌ L-Valine [periplasm]

82. XMP transport via diffusion (extracellular to periplasm) (XMPtex)
   Xanthosine 5'-phosphate [extracellular space] ⇌ Xanthosine 5'-phosphate [periplasm]

83. D-xylose transport via diffusion (extracellular to periplasm) (XYLtex)
   D-Xylose [extracellular space] ⇌ D-Xylose [periplasm]